One subsystem of 180_genome (pavan-kumar-s/community_modelling), a genome-scale metabolic model of an organism or community that the file does not name: 3 reactions and 1 gene.

1. S-Adenosyl-L-methionine:ethanolamine-phosphate N-methyltransferase, EC 2.1.1.103
   S-Adenosyl-L-methionine + Phosphoethanolamine <-> H+ + S-Adenosyl-homocysteine + N-Methylethanolamine phosphate  (cytosol)
   Genes: NODE_1_695616_694894

2. S-Adenosyl-L-methionine:phosphodimethylethanolamine N-methyltransferase, EC 2.1.1.103
   H+ + Phosphocholine + S-Adenosyl-homocysteine -> S-Adenosyl-L-methionine + Phosphodimethylethanolamine  (cytosol)
   Genes: NODE_1_695616_694894

3. S-Adenosyl-L-methionine:methylethanolamine phosphate N-methyltransferase, EC 2.1.1.103
   S-Adenosyl-L-methionine + N-Methylethanolamine phosphate -> H+ + S-Adenosyl-homocysteine + Phosphodimethylethanolamine  (cytosol)
   Genes: NODE_1_695616_694894

Subsystem: phosphatidylcholine biosynthesis IV